AGORA2 Bilophila sp 4 1 30: Glutamate metabolism
Organism: Bilophila sp 4 1 30
7 reactions and 14 genes.

1. glutamate racemase, EC 5.1.1.3
   D-Glutamate <-> L-glutamate  (cytosol)
   Genes: HMPREF0178_RS08795
   MetaNetX MNXR31606

2. Glutamine Synthetase, EC 6.3.1.2
   ATP + L-glutamate + Ammonium -> ADP + L-glutamine + H+ + phosphate  (cytosol)
   Genes: HMPREF0178_RS09560 or HMPREF0178_RS11580
   Rhea 16172; KEGG R00253; MetaNetX MNXR100024

3. glutaminase, EC 1.4.1.13, 1.4.7.1, 3.5.1.2, 3.5.1.38, 4.3.3.6, 6.3.4.2, 6.3.5.2, 6.3.5.4, 6.3.5.5
   L-glutamine + H2O -> L-glutamate + Ammonium  (cytosol)
   Genes: HMPREF0178_RS01890
   Rhea 15892; KEGG R00256; MetaNetX MNXR100030

4. glutamate dehydrogenase (NADP), EC 1.4.1.4
   L-glutamate + H2O + NADP+ <-> 2-Oxoglutarate + H+ + NADPH + Ammonium  (cytosol)
   Genes: HMPREF0178_RS11925
   MetaNetX MNXR82980

5. L-Glutamate:NADP+ oxidoreductase (transaminating), EC 1.4.1.13
   2 L-glutamate + NADP+ <-> 2-Oxoglutarate + L-glutamine + H+ + NADPH  (cytosol)
   Genes: (HMPREF0178_RS05190 or HMPREF0178_RS15930 or HMPREF0178_RS05180) and (HMPREF0178_RS05980 or HMPREF0178_RS06295 or HMPREF0178_RS13215 or HMPREF0178_RS02470 or HMPREF0178_RS19875)
   MetaNetX MNXR31609

6. 1-pyrroline-5-carboxylate dehydrogenase, EC 1.5.1.12
   1-Pyrroline-5-carboxylate + 2 H2O + NAD+ -> L-glutamate + H+ + NADH  (cytosol)
   Genes: HMPREF0178_RS13790
   MetaNetX MNXR69619

7. 1-pyrroline-5-carboxylate dehydrogenase, EC 1.5.1.12
   L-Glutamate 5-semialdehyde + H2O + NAD+ -> L-glutamate + 2 H+ + NADH  (cytosol)
   Genes: HMPREF0178_RS13790
   MetaNetX MNXR32297